Stanieria-Cyanosphaera (paromita98/RECONSTRUCTION-OF-GENOME-SCALE-METABOLIC-MODEL): valproate beta-oxidation
Organism: Stanieria cyanosphaera
45 reactions.

1. Succinyl-CoA:acetyl-CoA C-acyltransferase, EC 2.3.1.9, 2.3.1.16
   CoA + 3-Oxoadipyl-CoA => Acetyl-CoA + Succinyl-CoA  (cytosol)

2. acetyl-CoA:propanoyl-CoA 2-C-acetyltransferase, EC 2.3.1.9, 2.3.1.16
   Acetyl-CoA + Propionyl-CoA <=> CoA + 2-Methylacetoacetyl-CoA  (cytosol)

3. butanoyl-CoA:acetyl-CoA C-butanoyltransferase, EC 2.3.1.9, 2.3.1.16
   Acetyl-CoA + Butyryl-CoA <=> CoA + 3-Oxohexanoyl-CoA  (cytosol)

4. (S)-Hydroxyhexanoyl-CoA:NAD+ oxidoreductase, EC 1.1.1.35
   NAD + (S)-Hydroxyhexanoyl-CoA <=> H+ + NADH + 3-Oxohexanoyl-CoA  (cytosol)

5. Octanoyl-CoA:acetyl-CoA C-acyltransferase, EC 2.3.1.9, 2.3.1.16
   Acetyl-CoA + Octanoyl-CoA <=> CoA + 3-Oxodecanoyl-CoA  (cytosol)

6. (S)-Hydroxydecanoyl-CoA:NAD+ oxidoreductase, EC 1.1.1.35
   NAD + (S)-Hydroxydecanoyl-CoA <=> H+ + NADH + 3-Oxodecanoyl-CoA  (cytosol)

7. myristoyl-CoA:acetylCoA C-myristoyltransferase, EC 2.3.1.9, 2.3.1.16
   Acetyl-CoA + Myristoyl-CoA <=> CoA + 3-Oxopalmitoyl-CoA  (cytosol)

8. (S)-3-Hydroxyhexadecanoyl-CoA:NAD+ oxidoreductase, EC 1.1.1.35
   NAD + (S)-3-Hydroxyhexadecanoyl-CoA <=> H+ + NADH + 3-Oxopalmitoyl-CoA  (cytosol)

9. Decanoyl-CoA:acetyl-CoA C-acyltransferase, EC 2.3.1.9, 2.3.1.16
   Acetyl-CoA + Decanoyl-CoA <=> CoA + 3-Oxododecanoyl-CoA  (cytosol)

10. (S)-3-Hydroxydodecanoyl-CoA:NAD+ oxidoreductase, EC 1.1.1.35
   NAD + (S)-3-Hydroxydodecanoyl-CoA <=> H+ + NADH + 3-Oxododecanoyl-CoA  (cytosol)

11. Hexanoyl-CoA:acetyl-CoA C-acyltransferase, EC 2.3.1.9, 2.3.1.16
   Acetyl-CoA + Hexanoyl-CoA <=> CoA + 3-Oxooctanoyl-CoA  (cytosol)

12. (S)-Hydroxyoctanoyl-CoA:NAD+ oxidoreductase, EC 1.1.1.35
   NAD + (S)-Hydroxyoctanoyl-CoA <=> H+ + NADH + 3-Oxooctanoyl-CoA  (cytosol)

13. rxn03796, EC 2.3.1.9, 2.3.1.16
   CoA + Benzoyl acetyl-CoA <=> H+ + Acetyl-CoA + Benzoyl-CoA  (cytosol)

14. Acyl-CoA:acetyl-CoA C-acyltransferase, EC 2.3.1.9, 2.3.1.16
   Acetyl-CoA + Acyl-CoA <=> CoA + 3-Oxoacyl-CoA  (cytosol)

15. (3S)-3-Hydroxyacyl-CoA:NAD+ oxidoreductase, EC 1.1.1.35
   NAD + (S)-3-Hydroxyacyl-CoA <=> H+ + NADH + 3-Oxoacyl-CoA  (cytosol)

16. Lauroyl-CoA:acetyl-CoA C-acyltransferase, EC 2.3.1.9, 2.3.1.16
   Acetyl-CoA + Lauroyl-CoA <=> CoA + 3-Oxotetradecanoyl-CoA  (cytosol)

17. (S)-3-Hydroxytetradecanoyl-CoA:NAD+ oxidoreductase, EC 1.1.1.35
   H+ + NADH + 3-Oxotetradecanoyl-CoA => NAD + (S)-3-Hydroxytetradecanoyl-CoA  (cytosol)

18. rxn07681, EC 2.3.1.9, 2.3.1.16
   Acetyl-CoA + OPC6-CoA <=> CoA + 3-Oxo-OPC8-CoA  (cytosol)

19. rxn07680, EC 1.1.1.35
   NAD + 3-Hydroxy-OPC8-CoA <=> H+ + NADH + 3-Oxo-OPC8-CoA  (cytosol)

20. rxn07685, EC 2.3.1.9, 2.3.1.16
   Acetyl-CoA + OPC4-CoA <=> CoA + 3-Oxo-OPC6-CoA  (cytosol)

21. rxn07684, EC 1.1.1.35
   NAD + 3-Hydroxy-OPC6-CoA <=> H+ + NADH + 3-Oxo-OPC6-CoA  (cytosol)

22. rxn07689, EC 2.3.1.9, 2.3.1.16
   Acetyl-CoA + (+)-7-Isojasmonic acid CoA <=> CoA + 3-Oxo-OPC4-CoA  (cytosol)

23. rxn07688, EC 1.1.1.35
   NAD + 3-Hydroxy-OPC4-CoA <=> H+ + NADH + 3-Oxo-OPC4-CoA  (cytosol)

24. rxn07727, EC 2.3.1.9, 2.3.1.16
   Acetyl-CoA + (4Z,7Z,10Z,13Z,16Z,19Z)-Docosahexaenoyl-CoA <=> CoA + (6Z,9Z,12Z,15Z,18Z,21Z)-3-Oxotetracosahexa-6,9,12,15,18,21-enoyl-CoA  (cytosol)

25. rxn07743, EC 2.3.1.9, 2.3.1.16
   Acetyl-CoA + (4Z,7Z,10Z,13Z,16Z)-Docosapentaenoyl-CoA <=> CoA + (6Z,9Z,12Z,15Z,18Z)-3-Oxotetracosapenta-6,9,12,15,18-enoyl-CoA  (cytosol)

26. 7-methyl-3-oxo-6-octenoyl-CoA:acetyl-CoA C-acyltransferase, EC 2.3.1.9, 2.3.1.16
   CoA + 7-Methyl-3-oxo-6-octenoyl-CoA <=> Acetyl-CoA + 5-Methylhex-4-enoyl-CoA  (cytosol)

27. 3-methylcrotonyl-CoA:acetyl-CoA C-acyltransferase, EC 2.3.1.9, 2.3.1.16
   CoA + 5-Methyl-3-oxo-4-hexenoyl-CoA <=> H+ + Acetyl-CoA + Dimethylacryloyl-CoA  (cytosol)

28. Butanoyl-CoA:oxygen 2-oxidoreductase, EC 1.3.8.1
   Crotonyl-CoA + FADH2 => H+ + FAD + Butyryl-CoA  (cytosol)

29. Butanoate:CoA ligase (AMP-forming), EC 6.2.1.3
   ATP + CoA + Butyrate => PPi + H+ + AMP + Butyryl-CoA  (cytosol)

30. (S)-3-Hydroxybutanoyl-CoA:NAD+ oxidoreductase, EC 1.1.1.35
   NAD + (S)-3-Hydroxybutyryl-CoA <=> H+ + NADH + Acetoacetyl-CoA  (cytosol)

31. 2-Methylpropanoyl-CoA:oxygen 2,3-oxidoreductase, EC 1.3.8.1
   O2 + 2 Isobutyryl-CoA => 2 H2O + 2 Methacrylyl-CoA  (cytosol)

32. 3-Hydroxypropionyl-CoA hydro-lyase, EC 4.2.1.116
   3-Hydroxypropanoyl-CoA <=> H2O + Acrylyl-CoA  (cytosol)

33. Hexanoyl-CoA:(acceptor) 2,3-oxidoreductase, EC 1.3.8.1
   H+ + FAD + Hexanoyl-CoA <=> FADH2 + (2E)-Hexenoyl-CoA  (cytosol)

34. 3alpha,7alpha,24-trihydroxy-5beta-cholestanoyl-CoA:NAD+ oxidoreductase, EC 1.1.1.35
   NAD + 3alpha,7alpha,24-Trihydroxy-5beta-cholestanoyl-CoA <=> H+ + NADH + 3alpha,7alpha-Dihydroxy-5beta-24-oxocholestanoyl-CoA  (cytosol)

35. acetyl-CoA C-acyltransferase, putative / 3-ketoacyl-CoA thiolase, putative, EC 2.3.1.9, 2.3.1.16
   CoA + 3alpha,7alpha-Dihydroxy-5beta-24-oxocholestanoyl-CoA => Propionyl-CoA + Chenodeoxyglycocholoyl-CoA  (cytosol)

36. 3alpha,7alpha,12alpha,24-tetrahydroxy-5beta-cholestanoyl-CoA:NAD+ oxidoreductase, EC 1.1.1.35
   NAD + 3alpha,7alpha,12alpha,24-Tetrahydroxy-5beta-cholestanoyl-CoA <=> H+ + NADH + 3alpha,7alpha,12alpha-Trihydroxy-5beta-24-oxocholestanoyl-CoA  (cytosol)

37. 3alpha,7alpha,12alpha,24-tetrahydroxy-5beta-cholestanoyl-CoA:NAD+ oxidoreductase, EC 1.1.1.35
   NAD + (24R,25R)-3alpha,7alpha,12alpha,24-Tetrahydroxy-5beta-cholestan-26- oyl-CoA <=> H+ + NADH + 3alpha,7alpha,12alpha-Trihydroxy-5beta-24-oxocholestanoyl-CoA  (cytosol)

38. (3S)-3-Hydroxyacyl-CoA:NAD+ oxidoreductase, EC 1.1.1.35
   NAD + (Hydroxymethylphenyl)succinyl-CoA <=> H+ + NADH + Benzoylsuccinyl-CoA  (cytosol)

39. (S)-3-hydroxyacyl-CoA:NAD+ oxidoreductase, EC 1.1.1.35
   H+ + NADH + 3-Oxoadipyl-CoA => NAD + (3S)-3-Hydroxyadipyl-CoA  (cytosol)

40. 3-hydroxy-5-methylhex-4-enoyl-CoA:NAD+ oxidoreductase, EC 1.1.1.35
   NAD + 3-Hydroxy-5-methylhex-4-enoyl-CoA <=> H+ + NADH + 5-Methyl-3-oxo-4-hexenoyl-CoA  (cytosol)

41. 3-hydroxyacyl-CoA dehydrogenase (3-oxooctadecanoyl-CoA), EC 1.1.1.35
   NAD + (S)-3-Hydroxyoctadecanoyl-CoA => H+ + NADH + 3-Oxostearoyl-CoA  (cytosol)

42. 3-ketoacyl-CoA thiolase, EC 2.3.1.9, 2.3.1.16
   CoA + 3-Oxostearoyl-CoA => H+ + Acetyl-CoA + Palmitoyl-CoA  (cytosol)

43. 3-Hydroxy-2-methylpropanoate:NAD+ oxidoreductase, EC 1.1.1.31
   NAD + (2R)-3-hydroxy-2-methylpropanoate <=> H+ + NADH + (2S)-2-methyl-3-oxopropanoate  (cytosol)

44. 2-methyl-branched-chain-acyl-CoA:NAD+ 2-oxidoreductase, EC 1.3.8.5, 1.3.1.52
   H+ + NADH + Tiglyl-CoA => NAD + 2-Methylbutyryl-CoA  (cytosol)

45. (S)-2-methylbutanoyl-CoA:oxygen 2,3-oxidoreductase, EC 1.3.8.1
   O2 + 2 2-Methylbutyryl-CoA => 2 H2O + 2 Tiglyl-CoA  (cytosol)